modelSCE_BGL (edkerk/pcSecYeastSpecies): Reactions with no subsystem (part 129 of 132)
Organism: Saccharomyces cerevisiae S288C
21256 reactions and 874 genes.

21106. r_YLL024C_peptide_translation
   2562 H2O + 1281 ATP + 1281 GTP + 59 Ala-tRNA(Ala) + 26 Arg-tRNA(Arg) + 32 Asn-tRNA(Asn) + 48 Asp-tRNA(Asp) + 3 Cys-tRNA(Cys) + 24 Gln-tRNA(Gln) + 53 Glu-tRNA(Glu) + 49 Gly-tRNA(Gly) + 5 His-tRNA(His) + 38 Ile-tRNA(Ile) + 48 Leu-tRNA(Leu) + 52 Lys-tRNA(Lys) + 9 Met-tRNA(Met) + 28 Phe-tRNA(Phe) + 28 Pro-tRNA(Pro) + 39 Ser-tRNA(Ser) + 45 Thr-tRNA(Thr) + Trp-tRNA(Trp) + 10 Tyr-tRNA(Tyr) + 43 Val-tRNA(Val) => 2562 H+ + 2562 phosphate + 1281 ADP + 1281 GDP + 59 tRNA(Ala) + 26 tRNA(Arg) + 32 tRNA(Asn) + 48 tRNA(Asp) + 3 tRNA(Cys) + 24 tRNA(Gln) + 53 tRNA(Glu) + 49 tRNA(Gly) + 5 tRNA(His) + 38 tRNA(Ile) + 48 tRNA(Leu) + 52 tRNA(Lys) + 9 tRNA(Met) + 28 tRNA(Phe) + 28 tRNA(Pro) + 39 tRNA(Ser) + 45 tRNA(Thr) + tRNA(Trp) + 10 tRNA(Tyr) + 43 tRNA(Val) + YLL024C_peptide  (cytoplasm)

21107. r_YLL034C_peptide_translation
   3354 H2O + 1677 ATP + 1677 GTP + 51 Ala-tRNA(Ala) + 50 Arg-tRNA(Arg) + 36 Asn-tRNA(Asn) + 56 Asp-tRNA(Asp) + 9 Cys-tRNA(Cys) + 20 Gln-tRNA(Gln) + 80 Glu-tRNA(Glu) + 49 Gly-tRNA(Gly) + 4 His-tRNA(His) + 54 Ile-tRNA(Ile) + 87 Leu-tRNA(Leu) + 69 Lys-tRNA(Lys) + 23 Met-tRNA(Met) + 30 Phe-tRNA(Phe) + 41 Pro-tRNA(Pro) + 71 Ser-tRNA(Ser) + 46 Thr-tRNA(Thr) + 3 Trp-tRNA(Trp) + 9 Tyr-tRNA(Tyr) + 50 Val-tRNA(Val) => 3354 H+ + 3354 phosphate + 1677 ADP + 1677 GDP + 51 tRNA(Ala) + 50 tRNA(Arg) + 36 tRNA(Asn) + 56 tRNA(Asp) + 9 tRNA(Cys) + 20 tRNA(Gln) + 80 tRNA(Glu) + 49 tRNA(Gly) + 4 tRNA(His) + 54 tRNA(Ile) + 87 tRNA(Leu) + 69 tRNA(Lys) + 23 tRNA(Met) + 30 tRNA(Phe) + 41 tRNA(Pro) + 71 tRNA(Ser) + 46 tRNA(Thr) + 3 tRNA(Trp) + 9 tRNA(Tyr) + 50 tRNA(Val) + YLL034C_peptide  (cytoplasm)

21108. r_YLL045C_peptide_translation
   1030 H2O + 515 ATP + 515 GTP + 35 Ala-tRNA(Ala) + 11 Arg-tRNA(Arg) + 12 Asn-tRNA(Asn) + 10 Asp-tRNA(Asp) + Cys-tRNA(Cys) + 9 Gln-tRNA(Gln) + 13 Glu-tRNA(Glu) + 13 Gly-tRNA(Gly) + 3 His-tRNA(His) + 12 Ile-tRNA(Ile) + 21 Leu-tRNA(Leu) + 37 Lys-tRNA(Lys) + 4 Met-tRNA(Met) + 7 Phe-tRNA(Phe) + 15 Pro-tRNA(Pro) + 12 Ser-tRNA(Ser) + 14 Thr-tRNA(Thr) + 2 Trp-tRNA(Trp) + 8 Tyr-tRNA(Tyr) + 18 Val-tRNA(Val) => 1030 H+ + 1030 phosphate + 515 ADP + 515 GDP + 35 tRNA(Ala) + 11 tRNA(Arg) + 12 tRNA(Asn) + 10 tRNA(Asp) + tRNA(Cys) + 9 tRNA(Gln) + 13 tRNA(Glu) + 13 tRNA(Gly) + 3 tRNA(His) + 12 tRNA(Ile) + 21 tRNA(Leu) + 37 tRNA(Lys) + 4 tRNA(Met) + 7 tRNA(Phe) + 15 tRNA(Pro) + 12 tRNA(Ser) + 14 tRNA(Thr) + 2 tRNA(Trp) + 8 tRNA(Tyr) + 18 tRNA(Val) + YLL045C_peptide  (cytoplasm)

21109. r_YLR002C_peptide_translation
   2658 H2O + 1329 ATP + 1329 GTP + 40 Ala-tRNA(Ala) + 36 Arg-tRNA(Arg) + 42 Asn-tRNA(Asn) + 39 Asp-tRNA(Asp) + 8 Cys-tRNA(Cys) + 19 Gln-tRNA(Gln) + 69 Glu-tRNA(Glu) + 21 Gly-tRNA(Gly) + 9 His-tRNA(His) + 42 Ile-tRNA(Ile) + 71 Leu-tRNA(Leu) + 62 Lys-tRNA(Lys) + 16 Met-tRNA(Met) + 24 Phe-tRNA(Phe) + 25 Pro-tRNA(Pro) + 57 Ser-tRNA(Ser) + 33 Thr-tRNA(Thr) + 2 Trp-tRNA(Trp) + 16 Tyr-tRNA(Tyr) + 33 Val-tRNA(Val) => 2658 H+ + 2658 phosphate + 1329 ADP + 1329 GDP + 40 tRNA(Ala) + 36 tRNA(Arg) + 42 tRNA(Asn) + 39 tRNA(Asp) + 8 tRNA(Cys) + 19 tRNA(Gln) + 69 tRNA(Glu) + 21 tRNA(Gly) + 9 tRNA(His) + 42 tRNA(Ile) + 71 tRNA(Leu) + 62 tRNA(Lys) + 16 tRNA(Met) + 24 tRNA(Phe) + 25 tRNA(Pro) + 57 tRNA(Ser) + 33 tRNA(Thr) + 2 tRNA(Trp) + 16 tRNA(Tyr) + 33 tRNA(Val) + YLR002C_peptide  (cytoplasm)

21110. r_YLR009W_peptide_translation
   802 H2O + 401 ATP + 401 GTP + 15 Ala-tRNA(Ala) + 26 Arg-tRNA(Arg) + 9 Asn-tRNA(Asn) + 7 Asp-tRNA(Asp) + 5 Cys-tRNA(Cys) + 8 Gln-tRNA(Gln) + 29 Glu-tRNA(Glu) + 4 Gly-tRNA(Gly) + 3 His-tRNA(His) + 9 Ile-tRNA(Ile) + 13 Leu-tRNA(Leu) + 23 Lys-tRNA(Lys) + 6 Met-tRNA(Met) + 10 Phe-tRNA(Phe) + 5 Pro-tRNA(Pro) + 9 Ser-tRNA(Ser) + 6 Thr-tRNA(Thr) + Trp-tRNA(Trp) + 4 Tyr-tRNA(Tyr) + 8 Val-tRNA(Val) => 802 H+ + 802 phosphate + 401 ADP + 401 GDP + 15 tRNA(Ala) + 26 tRNA(Arg) + 9 tRNA(Asn) + 7 tRNA(Asp) + 5 tRNA(Cys) + 8 tRNA(Gln) + 29 tRNA(Glu) + 4 tRNA(Gly) + 3 tRNA(His) + 9 tRNA(Ile) + 13 tRNA(Leu) + 23 tRNA(Lys) + 6 tRNA(Met) + 10 tRNA(Phe) + 5 tRNA(Pro) + 9 tRNA(Ser) + 6 tRNA(Thr) + tRNA(Trp) + 4 tRNA(Tyr) + 8 tRNA(Val) + YLR009W_peptide  (cytoplasm)

21111. r_YLR022C_peptide_translation
   1006 H2O + 503 ATP + 503 GTP + 12 Ala-tRNA(Ala) + 9 Arg-tRNA(Arg) + 14 Asn-tRNA(Asn) + 12 Asp-tRNA(Asp) + 5 Cys-tRNA(Cys) + 14 Gln-tRNA(Gln) + 17 Glu-tRNA(Glu) + 8 Gly-tRNA(Gly) + 4 His-tRNA(His) + 21 Ile-tRNA(Ile) + 24 Leu-tRNA(Leu) + 30 Lys-tRNA(Lys) + 10 Met-tRNA(Met) + 4 Phe-tRNA(Phe) + 14 Pro-tRNA(Pro) + 14 Ser-tRNA(Ser) + 12 Thr-tRNA(Thr) + Trp-tRNA(Trp) + 4 Tyr-tRNA(Tyr) + 22 Val-tRNA(Val) => 1006 H+ + 1006 phosphate + 503 ADP + 503 GDP + 12 tRNA(Ala) + 9 tRNA(Arg) + 14 tRNA(Asn) + 12 tRNA(Asp) + 5 tRNA(Cys) + 14 tRNA(Gln) + 17 tRNA(Glu) + 8 tRNA(Gly) + 4 tRNA(His) + 21 tRNA(Ile) + 24 tRNA(Leu) + 30 tRNA(Lys) + 10 tRNA(Met) + 4 tRNA(Phe) + 14 tRNA(Pro) + 14 tRNA(Ser) + 12 tRNA(Thr) + tRNA(Trp) + 4 tRNA(Tyr) + 22 tRNA(Val) + YLR022C_peptide  (cytoplasm)

21112. r_YLR029C_peptide_translation
   822 H2O + 411 ATP + 411 GTP + 15 Ala-tRNA(Ala) + 33 Arg-tRNA(Arg) + 12 Asn-tRNA(Asn) + 6 Asp-tRNA(Asp) + Cys-tRNA(Cys) + 10 Gln-tRNA(Gln) + 8 Glu-tRNA(Glu) + 13 Gly-tRNA(Gly) + 5 His-tRNA(His) + 6 Ile-tRNA(Ile) + 13 Leu-tRNA(Leu) + 22 Lys-tRNA(Lys) + 2 Met-tRNA(Met) + 4 Phe-tRNA(Phe) + 7 Pro-tRNA(Pro) + 6 Ser-tRNA(Ser) + 10 Thr-tRNA(Thr) + 5 Trp-tRNA(Trp) + 12 Tyr-tRNA(Tyr) + 15 Val-tRNA(Val) => 822 H+ + 822 phosphate + 411 ADP + 411 GDP + 15 tRNA(Ala) + 33 tRNA(Arg) + 12 tRNA(Asn) + 6 tRNA(Asp) + tRNA(Cys) + 10 tRNA(Gln) + 8 tRNA(Glu) + 13 tRNA(Gly) + 5 tRNA(His) + 6 tRNA(Ile) + 13 tRNA(Leu) + 22 tRNA(Lys) + 2 tRNA(Met) + 4 tRNA(Phe) + 7 tRNA(Pro) + 6 tRNA(Ser) + 10 tRNA(Thr) + 5 tRNA(Trp) + 12 tRNA(Tyr) + 15 tRNA(Val) + YLR029C_peptide  (cytoplasm)

21113. r_YLR048W_peptide_translation
   1014 H2O + 507 ATP + 507 GTP + 32 Ala-tRNA(Ala) + 15 Arg-tRNA(Arg) + 12 Asn-tRNA(Asn) + 12 Asp-tRNA(Asp) + Cys-tRNA(Cys) + 8 Gln-tRNA(Gln) + 27 Glu-tRNA(Glu) + 12 Gly-tRNA(Gly) + 5 His-tRNA(His) + 15 Ile-tRNA(Ile) + 20 Leu-tRNA(Leu) + 7 Lys-tRNA(Lys) + 3 Met-tRNA(Met) + 8 Phe-tRNA(Phe) + 16 Pro-tRNA(Pro) + 10 Ser-tRNA(Ser) + 15 Thr-tRNA(Thr) + 5 Trp-tRNA(Trp) + 7 Tyr-tRNA(Tyr) + 23 Val-tRNA(Val) => 1014 H+ + 1014 phosphate + 507 ADP + 507 GDP + 32 tRNA(Ala) + 15 tRNA(Arg) + 12 tRNA(Asn) + 12 tRNA(Asp) + tRNA(Cys) + 8 tRNA(Gln) + 27 tRNA(Glu) + 12 tRNA(Gly) + 5 tRNA(His) + 15 tRNA(Ile) + 20 tRNA(Leu) + 7 tRNA(Lys) + 3 tRNA(Met) + 8 tRNA(Phe) + 16 tRNA(Pro) + 10 tRNA(Ser) + 15 tRNA(Thr) + 5 tRNA(Trp) + 7 tRNA(Tyr) + 23 tRNA(Val) + YLR048W_peptide  (cytoplasm)

21114. r_YLR059C_peptide_translation
   1082 H2O + 541 ATP + 541 GTP + 17 Ala-tRNA(Ala) + 17 Arg-tRNA(Arg) + 11 Asn-tRNA(Asn) + 14 Asp-tRNA(Asp) + 4 Cys-tRNA(Cys) + 13 Gln-tRNA(Gln) + 20 Glu-tRNA(Glu) + 10 Gly-tRNA(Gly) + 10 His-tRNA(His) + 18 Ile-tRNA(Ile) + 23 Leu-tRNA(Leu) + 15 Lys-tRNA(Lys) + 10 Met-tRNA(Met) + 7 Phe-tRNA(Phe) + 15 Pro-tRNA(Pro) + 22 Ser-tRNA(Ser) + 12 Thr-tRNA(Thr) + 4 Trp-tRNA(Trp) + 10 Tyr-tRNA(Tyr) + 18 Val-tRNA(Val) => 1082 H+ + 1082 phosphate + 541 ADP + 541 GDP + 17 tRNA(Ala) + 17 tRNA(Arg) + 11 tRNA(Asn) + 14 tRNA(Asp) + 4 tRNA(Cys) + 13 tRNA(Gln) + 20 tRNA(Glu) + 10 tRNA(Gly) + 10 tRNA(His) + 18 tRNA(Ile) + 23 tRNA(Leu) + 15 tRNA(Lys) + 10 tRNA(Met) + 7 tRNA(Phe) + 15 tRNA(Pro) + 22 tRNA(Ser) + 12 tRNA(Thr) + 4 tRNA(Trp) + 10 tRNA(Tyr) + 18 tRNA(Val) + YLR059C_peptide  (cytoplasm)

21115. r_YLR061W_peptide_translation
   490 H2O + 245 ATP + 245 GTP + 8 Ala-tRNA(Ala) + 4 Arg-tRNA(Arg) + 6 Asn-tRNA(Asn) + 7 Asp-tRNA(Asp) + 3 Gln-tRNA(Gln) + 11 Glu-tRNA(Glu) + 6 Gly-tRNA(Gly) + His-tRNA(His) + 4 Ile-tRNA(Ile) + 7 Leu-tRNA(Leu) + 13 Lys-tRNA(Lys) + 2 Met-tRNA(Met) + 5 Phe-tRNA(Phe) + 4 Pro-tRNA(Pro) + 7 Ser-tRNA(Ser) + 13 Thr-tRNA(Thr) + Trp-tRNA(Trp) + 7 Tyr-tRNA(Tyr) + 13 Val-tRNA(Val) => 490 H+ + 490 phosphate + 245 ADP + 245 GDP + 8 tRNA(Ala) + 4 tRNA(Arg) + 6 tRNA(Asn) + 7 tRNA(Asp) + 3 tRNA(Gln) + 11 tRNA(Glu) + 6 tRNA(Gly) + tRNA(His) + 4 tRNA(Ile) + 7 tRNA(Leu) + 13 tRNA(Lys) + 2 tRNA(Met) + 5 tRNA(Phe) + 4 tRNA(Pro) + 7 tRNA(Ser) + 13 tRNA(Thr) + tRNA(Trp) + 7 tRNA(Tyr) + 13 tRNA(Val) + YLR061W_peptide  (cytoplasm)

21116. r_YLR068W_peptide_translation
   610 H2O + 305 ATP + 305 GTP + 6 Ala-tRNA(Ala) + 17 Arg-tRNA(Arg) + 4 Asn-tRNA(Asn) + 8 Asp-tRNA(Asp) + 10 Gln-tRNA(Gln) + 17 Glu-tRNA(Glu) + 5 Gly-tRNA(Gly) + 8 Ile-tRNA(Ile) + 10 Leu-tRNA(Leu) + 33 Lys-tRNA(Lys) + 4 Met-tRNA(Met) + 2 Phe-tRNA(Phe) + 4 Pro-tRNA(Pro) + 4 Ser-tRNA(Ser) + 11 Thr-tRNA(Thr) + 4 Tyr-tRNA(Tyr) + 5 Val-tRNA(Val) => 610 H+ + 610 phosphate + 305 ADP + 305 GDP + 6 tRNA(Ala) + 17 tRNA(Arg) + 4 tRNA(Asn) + 8 tRNA(Asp) + 10 tRNA(Gln) + 17 tRNA(Glu) + 5 tRNA(Gly) + 8 tRNA(Ile) + 10 tRNA(Leu) + 33 tRNA(Lys) + 4 tRNA(Met) + 2 tRNA(Phe) + 4 tRNA(Pro) + 4 tRNA(Ser) + 11 tRNA(Thr) + 4 tRNA(Tyr) + 5 tRNA(Val) + YLR068W_peptide  (cytoplasm)

21117. r_YLR074C_peptide_translation
   670 H2O + 335 ATP + 335 GTP + 18 Ala-tRNA(Ala) + 9 Arg-tRNA(Arg) + 8 Asn-tRNA(Asn) + 7 Asp-tRNA(Asp) + 2 Cys-tRNA(Cys) + 6 Gln-tRNA(Gln) + 14 Glu-tRNA(Glu) + 7 Gly-tRNA(Gly) + 5 His-tRNA(His) + 4 Ile-tRNA(Ile) + 17 Leu-tRNA(Leu) + 16 Lys-tRNA(Lys) + 3 Met-tRNA(Met) + Phe-tRNA(Phe) + 6 Pro-tRNA(Pro) + 10 Ser-tRNA(Ser) + 16 Thr-tRNA(Thr) + Trp-tRNA(Trp) + 7 Tyr-tRNA(Tyr) + 10 Val-tRNA(Val) => 670 H+ + 670 phosphate + 335 ADP + 335 GDP + 18 tRNA(Ala) + 9 tRNA(Arg) + 8 tRNA(Asn) + 7 tRNA(Asp) + 2 tRNA(Cys) + 6 tRNA(Gln) + 14 tRNA(Glu) + 7 tRNA(Gly) + 5 tRNA(His) + 4 tRNA(Ile) + 17 tRNA(Leu) + 16 tRNA(Lys) + 3 tRNA(Met) + tRNA(Phe) + 6 tRNA(Pro) + 10 tRNA(Ser) + 16 tRNA(Thr) + tRNA(Trp) + 7 tRNA(Tyr) + 10 tRNA(Val) + YLR074C_peptide  (cytoplasm)

21118. r_YLR075W_peptide_translation
   890 H2O + 445 ATP + 445 GTP + 20 Ala-tRNA(Ala) + 22 Arg-tRNA(Arg) + 9 Asn-tRNA(Asn) + 11 Asp-tRNA(Asp) + 4 Cys-tRNA(Cys) + 8 Gln-tRNA(Gln) + 12 Glu-tRNA(Glu) + 14 Gly-tRNA(Gly) + 5 His-tRNA(His) + 10 Ile-tRNA(Ile) + 17 Leu-tRNA(Leu) + 22 Lys-tRNA(Lys) + 5 Met-tRNA(Met) + 10 Phe-tRNA(Phe) + 10 Pro-tRNA(Pro) + 12 Ser-tRNA(Ser) + 5 Thr-tRNA(Thr) + 2 Trp-tRNA(Trp) + 9 Tyr-tRNA(Tyr) + 15 Val-tRNA(Val) => 890 H+ + 890 phosphate + 445 ADP + 445 GDP + 20 tRNA(Ala) + 22 tRNA(Arg) + 9 tRNA(Asn) + 11 tRNA(Asp) + 4 tRNA(Cys) + 8 tRNA(Gln) + 12 tRNA(Glu) + 14 tRNA(Gly) + 5 tRNA(His) + 10 tRNA(Ile) + 17 tRNA(Leu) + 22 tRNA(Lys) + 5 tRNA(Met) + 10 tRNA(Phe) + 10 tRNA(Pro) + 12 tRNA(Ser) + 5 tRNA(Thr) + 2 tRNA(Trp) + 9 tRNA(Tyr) + 15 tRNA(Val) + YLR075W_peptide  (cytoplasm)

21119. r_YLR106C_peptide_translation
   19646 H2O + 9823 ATP + 9823 GTP + 263 Ala-tRNA(Ala) + 195 Arg-tRNA(Arg) + 288 Asn-tRNA(Asn) + 362 Asp-tRNA(Asp) + 39 Cys-tRNA(Cys) + 179 Gln-tRNA(Gln) + 435 Glu-tRNA(Glu) + 210 Gly-tRNA(Gly) + 79 His-tRNA(His) + 343 Ile-tRNA(Ile) + 565 Leu-tRNA(Leu) + 369 Lys-tRNA(Lys) + 97 Met-tRNA(Met) + 226 Phe-tRNA(Phe) + 157 Pro-tRNA(Pro) + 400 Ser-tRNA(Ser) + 263 Thr-tRNA(Thr) + 53 Trp-tRNA(Trp) + 137 Tyr-tRNA(Tyr) + 251 Val-tRNA(Val) => 19646 H+ + 19646 phosphate + 9823 ADP + 9823 GDP + 263 tRNA(Ala) + 195 tRNA(Arg) + 288 tRNA(Asn) + 362 tRNA(Asp) + 39 tRNA(Cys) + 179 tRNA(Gln) + 435 tRNA(Glu) + 210 tRNA(Gly) + 79 tRNA(His) + 343 tRNA(Ile) + 565 tRNA(Leu) + 369 tRNA(Lys) + 97 tRNA(Met) + 226 tRNA(Phe) + 157 tRNA(Pro) + 400 tRNA(Ser) + 263 tRNA(Thr) + 53 tRNA(Trp) + 137 tRNA(Tyr) + 251 tRNA(Val) + YLR106C_peptide  (cytoplasm)

21120. r_YLR129W_peptide_translation
   3778 H2O + 1889 ATP + 1889 GTP + 53 Ala-tRNA(Ala) + 30 Arg-tRNA(Arg) + 35 Asn-tRNA(Asn) + 68 Asp-tRNA(Asp) + 13 Cys-tRNA(Cys) + 33 Gln-tRNA(Gln) + 68 Glu-tRNA(Glu) + 58 Gly-tRNA(Gly) + 24 His-tRNA(His) + 65 Ile-tRNA(Ile) + 105 Leu-tRNA(Leu) + 85 Lys-tRNA(Lys) + 16 Met-tRNA(Met) + 41 Phe-tRNA(Phe) + 21 Pro-tRNA(Pro) + 79 Ser-tRNA(Ser) + 59 Thr-tRNA(Thr) + 19 Trp-tRNA(Trp) + 22 Tyr-tRNA(Tyr) + 50 Val-tRNA(Val) => 3778 H+ + 3778 phosphate + 1889 ADP + 1889 GDP + 53 tRNA(Ala) + 30 tRNA(Arg) + 35 tRNA(Asn) + 68 tRNA(Asp) + 13 tRNA(Cys) + 33 tRNA(Gln) + 68 tRNA(Glu) + 58 tRNA(Gly) + 24 tRNA(His) + 65 tRNA(Ile) + 105 tRNA(Leu) + 85 tRNA(Lys) + 16 tRNA(Met) + 41 tRNA(Phe) + 21 tRNA(Pro) + 79 tRNA(Ser) + 59 tRNA(Thr) + 19 tRNA(Trp) + 22 tRNA(Tyr) + 50 tRNA(Val) + YLR129W_peptide  (cytoplasm)

21121. r_YLR167W_peptide_translation
   614 H2O + 307 ATP + 307 GTP + 6 Ala-tRNA(Ala) + 8 Arg-tRNA(Arg) + 5 Asn-tRNA(Asn) + 8 Asp-tRNA(Asp) + 4 Cys-tRNA(Cys) + 6 Gln-tRNA(Gln) + 7 Glu-tRNA(Glu) + 11 Gly-tRNA(Gly) + 5 His-tRNA(His) + 8 Ile-tRNA(Ile) + 14 Leu-tRNA(Leu) + 25 Lys-tRNA(Lys) + 2 Met-tRNA(Met) + 3 Phe-tRNA(Phe) + 4 Pro-tRNA(Pro) + 8 Ser-tRNA(Ser) + 11 Thr-tRNA(Thr) + 6 Tyr-tRNA(Tyr) + 12 Val-tRNA(Val) => 614 H+ + 614 phosphate + 307 ADP + 307 GDP + 6 tRNA(Ala) + 8 tRNA(Arg) + 5 tRNA(Asn) + 8 tRNA(Asp) + 4 tRNA(Cys) + 6 tRNA(Gln) + 7 tRNA(Glu) + 11 tRNA(Gly) + 5 tRNA(His) + 8 tRNA(Ile) + 14 tRNA(Leu) + 25 tRNA(Lys) + 2 tRNA(Met) + 3 tRNA(Phe) + 4 tRNA(Pro) + 8 tRNA(Ser) + 11 tRNA(Thr) + 6 tRNA(Tyr) + 12 tRNA(Val) + YLR167W_peptide  (cytoplasm)

21122. r_YLR175W_peptide_translation
   1938 H2O + 969 ATP + 969 GTP + 27 Ala-tRNA(Ala) + 27 Arg-tRNA(Arg) + 14 Asn-tRNA(Asn) + 31 Asp-tRNA(Asp) + 9 Cys-tRNA(Cys) + 13 Gln-tRNA(Gln) + 48 Glu-tRNA(Glu) + 29 Gly-tRNA(Gly) + 8 His-tRNA(His) + 23 Ile-tRNA(Ile) + 44 Leu-tRNA(Leu) + 65 Lys-tRNA(Lys) + 11 Met-tRNA(Met) + 5 Phe-tRNA(Phe) + 17 Pro-tRNA(Pro) + 36 Ser-tRNA(Ser) + 22 Thr-tRNA(Thr) + 6 Trp-tRNA(Trp) + 14 Tyr-tRNA(Tyr) + 35 Val-tRNA(Val) => 1938 H+ + 1938 phosphate + 969 ADP + 969 GDP + 27 tRNA(Ala) + 27 tRNA(Arg) + 14 tRNA(Asn) + 31 tRNA(Asp) + 9 tRNA(Cys) + 13 tRNA(Gln) + 48 tRNA(Glu) + 29 tRNA(Gly) + 8 tRNA(His) + 23 tRNA(Ile) + 44 tRNA(Leu) + 65 tRNA(Lys) + 11 tRNA(Met) + 5 tRNA(Phe) + 17 tRNA(Pro) + 36 tRNA(Ser) + 22 tRNA(Thr) + 6 tRNA(Trp) + 14 tRNA(Tyr) + 35 tRNA(Val) + YLR175W_peptide  (cytoplasm)

21123. r_YLR185W_peptide_translation
   358 H2O + 179 ATP + 179 GTP + 7 Ala-tRNA(Ala) + 11 Arg-tRNA(Arg) + 4 Asn-tRNA(Asn) + 4 Cys-tRNA(Cys) + 2 Gln-tRNA(Gln) + 10 Gly-tRNA(Gly) + 5 His-tRNA(His) + 2 Leu-tRNA(Leu) + 11 Lys-tRNA(Lys) + 3 Met-tRNA(Met) + 4 Phe-tRNA(Phe) + 2 Pro-tRNA(Pro) + 10 Ser-tRNA(Ser) + 8 Thr-tRNA(Thr) + Trp-tRNA(Trp) + 3 Tyr-tRNA(Tyr) + 2 Val-tRNA(Val) => 358 H+ + 358 phosphate + 179 ADP + 179 GDP + 7 tRNA(Ala) + 11 tRNA(Arg) + 4 tRNA(Asn) + 4 tRNA(Cys) + 2 tRNA(Gln) + 10 tRNA(Gly) + 5 tRNA(His) + 2 tRNA(Leu) + 11 tRNA(Lys) + 3 tRNA(Met) + 4 tRNA(Phe) + 2 tRNA(Pro) + 10 tRNA(Ser) + 8 tRNA(Thr) + tRNA(Trp) + 3 tRNA(Tyr) + 2 tRNA(Val) + YLR185W_peptide  (cytoplasm)

21124. r_YLR186W_peptide_translation
   1014 H2O + 507 ATP + 507 GTP + 16 Ala-tRNA(Ala) + 13 Arg-tRNA(Arg) + 9 Asn-tRNA(Asn) + 20 Asp-tRNA(Asp) + 6 Cys-tRNA(Cys) + 8 Gln-tRNA(Gln) + 11 Glu-tRNA(Glu) + 14 Gly-tRNA(Gly) + 6 His-tRNA(His) + 17 Ile-tRNA(Ile) + 28 Leu-tRNA(Leu) + 22 Lys-tRNA(Lys) + 7 Met-tRNA(Met) + 6 Phe-tRNA(Phe) + 13 Pro-tRNA(Pro) + 19 Ser-tRNA(Ser) + 11 Thr-tRNA(Thr) + Trp-tRNA(Trp) + 5 Tyr-tRNA(Tyr) + 21 Val-tRNA(Val) => 1014 H+ + 1014 phosphate + 507 ADP + 507 GDP + 16 tRNA(Ala) + 13 tRNA(Arg) + 9 tRNA(Asn) + 20 tRNA(Asp) + 6 tRNA(Cys) + 8 tRNA(Gln) + 11 tRNA(Glu) + 14 tRNA(Gly) + 6 tRNA(His) + 17 tRNA(Ile) + 28 tRNA(Leu) + 22 tRNA(Lys) + 7 tRNA(Met) + 6 tRNA(Phe) + 13 tRNA(Pro) + 19 tRNA(Ser) + 11 tRNA(Thr) + tRNA(Trp) + 5 tRNA(Tyr) + 21 tRNA(Val) + YLR186W_peptide  (cytoplasm)

21125. r_YLR197W_peptide_translation
   2022 H2O + 1011 ATP + 1011 GTP + 44 Ala-tRNA(Ala) + 18 Arg-tRNA(Arg) + 25 Asn-tRNA(Asn) + 33 Asp-tRNA(Asp) + 4 Cys-tRNA(Cys) + 19 Gln-tRNA(Gln) + 46 Glu-tRNA(Glu) + 25 Gly-tRNA(Gly) + 8 His-tRNA(His) + 29 Ile-tRNA(Ile) + 53 Leu-tRNA(Leu) + 71 Lys-tRNA(Lys) + 8 Met-tRNA(Met) + 18 Phe-tRNA(Phe) + 13 Pro-tRNA(Pro) + 37 Ser-tRNA(Ser) + 14 Thr-tRNA(Thr) + 2 Trp-tRNA(Trp) + 15 Tyr-tRNA(Tyr) + 23 Val-tRNA(Val) => 2022 H+ + 2022 phosphate + 1011 ADP + 1011 GDP + 44 tRNA(Ala) + 18 tRNA(Arg) + 25 tRNA(Asn) + 33 tRNA(Asp) + 4 tRNA(Cys) + 19 tRNA(Gln) + 46 tRNA(Glu) + 25 tRNA(Gly) + 8 tRNA(His) + 29 tRNA(Ile) + 53 tRNA(Leu) + 71 tRNA(Lys) + 8 tRNA(Met) + 18 tRNA(Phe) + 13 tRNA(Pro) + 37 tRNA(Ser) + 14 tRNA(Thr) + 2 tRNA(Trp) + 15 tRNA(Tyr) + 23 tRNA(Val) + YLR197W_peptide  (cytoplasm)

21126. r_YLR221C_peptide_translation
   886 H2O + 443 ATP + 443 GTP + 13 Ala-tRNA(Ala) + 9 Arg-tRNA(Arg) + 17 Asn-tRNA(Asn) + 19 Asp-tRNA(Asp) + 4 Gln-tRNA(Gln) + 29 Glu-tRNA(Glu) + 11 Gly-tRNA(Gly) + 2 His-tRNA(His) + 16 Ile-tRNA(Ile) + 18 Leu-tRNA(Leu) + 25 Lys-tRNA(Lys) + 5 Met-tRNA(Met) + 6 Phe-tRNA(Phe) + 5 Pro-tRNA(Pro) + 24 Ser-tRNA(Ser) + 6 Thr-tRNA(Thr) + 3 Tyr-tRNA(Tyr) + 9 Val-tRNA(Val) => 886 H+ + 886 phosphate + 443 ADP + 443 GDP + 13 tRNA(Ala) + 9 tRNA(Arg) + 17 tRNA(Asn) + 19 tRNA(Asp) + 4 tRNA(Gln) + 29 tRNA(Glu) + 11 tRNA(Gly) + 2 tRNA(His) + 16 tRNA(Ile) + 18 tRNA(Leu) + 25 tRNA(Lys) + 5 tRNA(Met) + 6 tRNA(Phe) + 5 tRNA(Pro) + 24 tRNA(Ser) + 6 tRNA(Thr) + 3 tRNA(Tyr) + 9 tRNA(Val) + YLR221C_peptide  (cytoplasm)

21127. r_YLR222C_peptide_translation
   3274 H2O + 1637 ATP + 1637 GTP + 49 Ala-tRNA(Ala) + 24 Arg-tRNA(Arg) + 44 Asn-tRNA(Asn) + 60 Asp-tRNA(Asp) + 13 Cys-tRNA(Cys) + 31 Gln-tRNA(Gln) + 49 Glu-tRNA(Glu) + 49 Gly-tRNA(Gly) + 19 His-tRNA(His) + 72 Ile-tRNA(Ile) + 90 Leu-tRNA(Leu) + 58 Lys-tRNA(Lys) + 18 Met-tRNA(Met) + 21 Phe-tRNA(Phe) + 24 Pro-tRNA(Pro) + 66 Ser-tRNA(Ser) + 51 Thr-tRNA(Thr) + 14 Trp-tRNA(Trp) + 21 Tyr-tRNA(Tyr) + 45 Val-tRNA(Val) => 3274 H+ + 3274 phosphate + 1637 ADP + 1637 GDP + 49 tRNA(Ala) + 24 tRNA(Arg) + 44 tRNA(Asn) + 60 tRNA(Asp) + 13 tRNA(Cys) + 31 tRNA(Gln) + 49 tRNA(Glu) + 49 tRNA(Gly) + 19 tRNA(His) + 72 tRNA(Ile) + 90 tRNA(Leu) + 58 tRNA(Lys) + 18 tRNA(Met) + 21 tRNA(Phe) + 24 tRNA(Pro) + 66 tRNA(Ser) + 51 tRNA(Thr) + 14 tRNA(Trp) + 21 tRNA(Tyr) + 45 tRNA(Val) + YLR222C_peptide  (cytoplasm)

21128. r_YLR264W_peptide_translation
   274 H2O + 137 ATP + 137 GTP + 2 Ala-tRNA(Ala) + 10 Arg-tRNA(Arg) + 2 Asn-tRNA(Asn) + 3 Asp-tRNA(Asp) + Gln-tRNA(Gln) + 6 Glu-tRNA(Glu) + 5 Gly-tRNA(Gly) + 3 Ile-tRNA(Ile) + 6 Leu-tRNA(Leu) + 4 Lys-tRNA(Lys) + 3 Met-tRNA(Met) + Phe-tRNA(Phe) + 2 Pro-tRNA(Pro) + 4 Ser-tRNA(Ser) + 6 Thr-tRNA(Thr) + 10 Val-tRNA(Val) => 274 H+ + 274 phosphate + 137 ADP + 137 GDP + 2 tRNA(Ala) + 10 tRNA(Arg) + 2 tRNA(Asn) + 3 tRNA(Asp) + tRNA(Gln) + 6 tRNA(Glu) + 5 tRNA(Gly) + 3 tRNA(Ile) + 6 tRNA(Leu) + 4 tRNA(Lys) + 3 tRNA(Met) + tRNA(Phe) + 2 tRNA(Pro) + 4 tRNA(Ser) + 6 tRNA(Thr) + 10 tRNA(Val) + YLR264W_peptide  (cytoplasm)

21129. r_YLR276C_peptide_translation
   2382 H2O + 1191 ATP + 1191 GTP + 27 Ala-tRNA(Ala) + 26 Arg-tRNA(Arg) + 31 Asn-tRNA(Asn) + 34 Asp-tRNA(Asp) + 5 Cys-tRNA(Cys) + 32 Gln-tRNA(Gln) + 45 Glu-tRNA(Glu) + 29 Gly-tRNA(Gly) + 13 His-tRNA(His) + 38 Ile-tRNA(Ile) + 69 Leu-tRNA(Leu) + 70 Lys-tRNA(Lys) + 8 Met-tRNA(Met) + 25 Phe-tRNA(Phe) + 22 Pro-tRNA(Pro) + 33 Ser-tRNA(Ser) + 28 Thr-tRNA(Thr) + 20 Tyr-tRNA(Tyr) + 40 Val-tRNA(Val) => 2382 H+ + 2382 phosphate + 1191 ADP + 1191 GDP + 27 tRNA(Ala) + 26 tRNA(Arg) + 31 tRNA(Asn) + 34 tRNA(Asp) + 5 tRNA(Cys) + 32 tRNA(Gln) + 45 tRNA(Glu) + 29 tRNA(Gly) + 13 tRNA(His) + 38 tRNA(Ile) + 69 tRNA(Leu) + 70 tRNA(Lys) + 8 tRNA(Met) + 25 tRNA(Phe) + 22 tRNA(Pro) + 33 tRNA(Ser) + 28 tRNA(Thr) + 20 tRNA(Tyr) + 40 tRNA(Val) + YLR276C_peptide  (cytoplasm)

21130. r_YLR287C_A_peptide_translation
   258 H2O + 129 ATP + 129 GTP + 4 Ala-tRNA(Ala) + 7 Arg-tRNA(Arg) + 3 Asn-tRNA(Asn) + 2 Gln-tRNA(Gln) + 2 Glu-tRNA(Glu) + 5 Gly-tRNA(Gly) + His-tRNA(His) + 4 Leu-tRNA(Leu) + 11 Lys-tRNA(Lys) + 3 Met-tRNA(Met) + Phe-tRNA(Phe) + 5 Pro-tRNA(Pro) + 3 Ser-tRNA(Ser) + 4 Thr-tRNA(Thr) + 2 Tyr-tRNA(Tyr) + 7 Val-tRNA(Val) => 258 H+ + 258 phosphate + 129 ADP + 129 GDP + 4 tRNA(Ala) + 7 tRNA(Arg) + 3 tRNA(Asn) + 2 tRNA(Gln) + 2 tRNA(Glu) + 5 tRNA(Gly) + tRNA(His) + 4 tRNA(Leu) + 11 tRNA(Lys) + 3 tRNA(Met) + tRNA(Phe) + 5 tRNA(Pro) + 3 tRNA(Ser) + 4 tRNA(Thr) + 2 tRNA(Tyr) + 7 tRNA(Val) + YLR287C_A_peptide  (cytoplasm)

21131. r_YLR325C_peptide_translation
   318 H2O + 159 ATP + 159 GTP + 6 Ala-tRNA(Ala) + 6 Arg-tRNA(Arg) + 4 Asn-tRNA(Asn) + 3 Asp-tRNA(Asp) + 3 Gln-tRNA(Gln) + 2 Glu-tRNA(Glu) + 3 Gly-tRNA(Gly) + 5 Ile-tRNA(Ile) + 9 Leu-tRNA(Leu) + 13 Lys-tRNA(Lys) + 2 Met-tRNA(Met) + 3 Phe-tRNA(Phe) + 3 Pro-tRNA(Pro) + 4 Ser-tRNA(Ser) + 7 Thr-tRNA(Thr) + Tyr-tRNA(Tyr) + 5 Val-tRNA(Val) => 318 H+ + 318 phosphate + 159 ADP + 159 GDP + 6 tRNA(Ala) + 6 tRNA(Arg) + 4 tRNA(Asn) + 3 tRNA(Asp) + 3 tRNA(Gln) + 2 tRNA(Glu) + 3 tRNA(Gly) + 5 tRNA(Ile) + 9 tRNA(Leu) + 13 tRNA(Lys) + 2 tRNA(Met) + 3 tRNA(Phe) + 3 tRNA(Pro) + 4 tRNA(Ser) + 7 tRNA(Thr) + tRNA(Tyr) + 5 tRNA(Val) + YLR325C_peptide  (cytoplasm)

21132. r_YLR333C_peptide_translation
   438 H2O + 219 ATP + 219 GTP + 15 Ala-tRNA(Ala) + 7 Arg-tRNA(Arg) + 4 Asp-tRNA(Asp) + 5 Gln-tRNA(Gln) + 5 Glu-tRNA(Glu) + 5 Gly-tRNA(Gly) + 3 His-tRNA(His) + 8 Ile-tRNA(Ile) + 9 Leu-tRNA(Leu) + 18 Lys-tRNA(Lys) + 3 Met-tRNA(Met) + 4 Pro-tRNA(Pro) + 10 Ser-tRNA(Ser) + 2 Thr-tRNA(Thr) + Trp-tRNA(Trp) + 4 Tyr-tRNA(Tyr) + 6 Val-tRNA(Val) => 438 H+ + 438 phosphate + 219 ADP + 219 GDP + 15 tRNA(Ala) + 7 tRNA(Arg) + 4 tRNA(Asp) + 5 tRNA(Gln) + 5 tRNA(Glu) + 5 tRNA(Gly) + 3 tRNA(His) + 8 tRNA(Ile) + 9 tRNA(Leu) + 18 tRNA(Lys) + 3 tRNA(Met) + 4 tRNA(Pro) + 10 tRNA(Ser) + 2 tRNA(Thr) + tRNA(Trp) + 4 tRNA(Tyr) + 6 tRNA(Val) + YLR333C_peptide  (cytoplasm)

21133. r_YLR336C_peptide_translation
   3602 H2O + 1801 ATP + 1801 GTP + 50 Ala-tRNA(Ala) + 49 Arg-tRNA(Arg) + 58 Asn-tRNA(Asn) + 77 Asp-tRNA(Asp) + 5 Cys-tRNA(Cys) + 24 Gln-tRNA(Gln) + 75 Glu-tRNA(Glu) + 42 Gly-tRNA(Gly) + 12 His-tRNA(His) + 66 Ile-tRNA(Ile) + 90 Leu-tRNA(Leu) + 90 Lys-tRNA(Lys) + 20 Met-tRNA(Met) + 37 Phe-tRNA(Phe) + 19 Pro-tRNA(Pro) + 95 Ser-tRNA(Ser) + 27 Thr-tRNA(Thr) + 9 Trp-tRNA(Trp) + 27 Tyr-tRNA(Tyr) + 28 Val-tRNA(Val) => 3602 H+ + 3602 phosphate + 1801 ADP + 1801 GDP + 50 tRNA(Ala) + 49 tRNA(Arg) + 58 tRNA(Asn) + 77 tRNA(Asp) + 5 tRNA(Cys) + 24 tRNA(Gln) + 75 tRNA(Glu) + 42 tRNA(Gly) + 12 tRNA(His) + 66 tRNA(Ile) + 90 tRNA(Leu) + 90 tRNA(Lys) + 20 tRNA(Met) + 37 tRNA(Phe) + 19 tRNA(Pro) + 95 tRNA(Ser) + 27 tRNA(Thr) + 9 tRNA(Trp) + 27 tRNA(Tyr) + 28 tRNA(Val) + YLR336C_peptide  (cytoplasm)

21134. r_YLR340W_peptide_translation
   1254 H2O + 627 ATP + 627 GTP + 36 Ala-tRNA(Ala) + 13 Arg-tRNA(Arg) + 14 Asn-tRNA(Asn) + 17 Asp-tRNA(Asp) + 6 Gln-tRNA(Gln) + 27 Glu-tRNA(Glu) + 22 Gly-tRNA(Gly) + 4 His-tRNA(His) + 18 Ile-tRNA(Ile) + 25 Leu-tRNA(Leu) + 15 Lys-tRNA(Lys) + 7 Met-tRNA(Met) + 15 Phe-tRNA(Phe) + 15 Pro-tRNA(Pro) + 22 Ser-tRNA(Ser) + 14 Thr-tRNA(Thr) + Trp-tRNA(Trp) + 9 Tyr-tRNA(Tyr) + 33 Val-tRNA(Val) => 1254 H+ + 1254 phosphate + 627 ADP + 627 GDP + 36 tRNA(Ala) + 13 tRNA(Arg) + 14 tRNA(Asn) + 17 tRNA(Asp) + 6 tRNA(Gln) + 27 tRNA(Glu) + 22 tRNA(Gly) + 4 tRNA(His) + 18 tRNA(Ile) + 25 tRNA(Leu) + 15 tRNA(Lys) + 7 tRNA(Met) + 15 tRNA(Phe) + 15 tRNA(Pro) + 22 tRNA(Ser) + 14 tRNA(Thr) + tRNA(Trp) + 9 tRNA(Tyr) + 33 tRNA(Val) + YLR340W_peptide  (cytoplasm)

21135. r_YLR344W_peptide_translation
   514 H2O + 257 ATP + 257 GTP + 10 Ala-tRNA(Ala) + 12 Arg-tRNA(Arg) + 2 Asn-tRNA(Asn) + 7 Asp-tRNA(Asp) + 6 Gln-tRNA(Gln) + 5 Glu-tRNA(Glu) + 7 Gly-tRNA(Gly) + 2 His-tRNA(His) + 6 Ile-tRNA(Ile) + 14 Leu-tRNA(Leu) + 18 Lys-tRNA(Lys) + 2 Met-tRNA(Met) + 2 Phe-tRNA(Phe) + 5 Pro-tRNA(Pro) + 12 Ser-tRNA(Ser) + 3 Thr-tRNA(Thr) + 3 Tyr-tRNA(Tyr) + 12 Val-tRNA(Val) => 514 H+ + 514 phosphate + 257 ADP + 257 GDP + 10 tRNA(Ala) + 12 tRNA(Arg) + 2 tRNA(Asn) + 7 tRNA(Asp) + 6 tRNA(Gln) + 5 tRNA(Glu) + 7 tRNA(Gly) + 2 tRNA(His) + 6 tRNA(Ile) + 14 tRNA(Leu) + 18 tRNA(Lys) + 2 tRNA(Met) + 2 tRNA(Phe) + 5 tRNA(Pro) + 12 tRNA(Ser) + 3 tRNA(Thr) + 3 tRNA(Tyr) + 12 tRNA(Val) + YLR344W_peptide  (cytoplasm)

21136. r_YLR367W_peptide_translation
   526 H2O + 263 ATP + 263 GTP + 8 Ala-tRNA(Ala) + 9 Arg-tRNA(Arg) + 7 Asn-tRNA(Asn) + 5 Asp-tRNA(Asp) + Cys-tRNA(Cys) + 5 Gln-tRNA(Gln) + 6 Glu-tRNA(Glu) + 11 Gly-tRNA(Gly) + 4 His-tRNA(His) + 12 Ile-tRNA(Ile) + 11 Leu-tRNA(Leu) + 11 Lys-tRNA(Lys) + 4 Met-tRNA(Met) + 5 Phe-tRNA(Phe) + 3 Pro-tRNA(Pro) + 8 Ser-tRNA(Ser) + 5 Thr-tRNA(Thr) + Trp-tRNA(Trp) + 4 Tyr-tRNA(Tyr) + 11 Val-tRNA(Val) => 526 H+ + 526 phosphate + 263 ADP + 263 GDP + 8 tRNA(Ala) + 9 tRNA(Arg) + 7 tRNA(Asn) + 5 tRNA(Asp) + tRNA(Cys) + 5 tRNA(Gln) + 6 tRNA(Glu) + 11 tRNA(Gly) + 4 tRNA(His) + 12 tRNA(Ile) + 11 tRNA(Leu) + 11 tRNA(Lys) + 4 tRNA(Met) + 5 tRNA(Phe) + 3 tRNA(Pro) + 8 tRNA(Ser) + 5 tRNA(Thr) + tRNA(Trp) + 4 tRNA(Tyr) + 11 tRNA(Val) + YLR367W_peptide  (cytoplasm)

21137. r_YLR387C_peptide_translation
   1734 H2O + 867 ATP + 867 GTP + 19 Ala-tRNA(Ala) + 28 Arg-tRNA(Arg) + 30 Asn-tRNA(Asn) + 25 Asp-tRNA(Asp) + 9 Cys-tRNA(Cys) + 22 Gln-tRNA(Gln) + 37 Glu-tRNA(Glu) + 21 Gly-tRNA(Gly) + 11 His-tRNA(His) + 26 Ile-tRNA(Ile) + 32 Leu-tRNA(Leu) + 35 Lys-tRNA(Lys) + 10 Met-tRNA(Met) + 15 Phe-tRNA(Phe) + 15 Pro-tRNA(Pro) + 35 Ser-tRNA(Ser) + 27 Thr-tRNA(Thr) + Trp-tRNA(Trp) + 17 Tyr-tRNA(Tyr) + 18 Val-tRNA(Val) => 1734 H+ + 1734 phosphate + 867 ADP + 867 GDP + 19 tRNA(Ala) + 28 tRNA(Arg) + 30 tRNA(Asn) + 25 tRNA(Asp) + 9 tRNA(Cys) + 22 tRNA(Gln) + 37 tRNA(Glu) + 21 tRNA(Gly) + 11 tRNA(His) + 26 tRNA(Ile) + 32 tRNA(Leu) + 35 tRNA(Lys) + 10 tRNA(Met) + 15 tRNA(Phe) + 15 tRNA(Pro) + 35 tRNA(Ser) + 27 tRNA(Thr) + tRNA(Trp) + 17 tRNA(Tyr) + 18 tRNA(Val) + YLR387C_peptide  (cytoplasm)

21138. r_YLR388W_peptide_translation
   230 H2O + 115 ATP + 115 GTP + 2 Ala-tRNA(Ala) + 8 Arg-tRNA(Arg) + 4 Asn-tRNA(Asn) + Asp-tRNA(Asp) + 4 Cys-tRNA(Cys) + 2 Gln-tRNA(Gln) + 2 Glu-tRNA(Glu) + 5 Gly-tRNA(Gly) + 3 His-tRNA(His) + 3 Ile-tRNA(Ile) + 2 Leu-tRNA(Leu) + 4 Lys-tRNA(Lys) + 2 Met-tRNA(Met) + 4 Phe-tRNA(Phe) + Pro-tRNA(Pro) + 4 Ser-tRNA(Ser) + Thr-tRNA(Thr) + Trp-tRNA(Trp) + 2 Tyr-tRNA(Tyr) + 2 Val-tRNA(Val) => 230 H+ + 230 phosphate + 115 ADP + 115 GDP + 2 tRNA(Ala) + 8 tRNA(Arg) + 4 tRNA(Asn) + tRNA(Asp) + 4 tRNA(Cys) + 2 tRNA(Gln) + 2 tRNA(Glu) + 5 tRNA(Gly) + 3 tRNA(His) + 3 tRNA(Ile) + 2 tRNA(Leu) + 4 tRNA(Lys) + 2 tRNA(Met) + 4 tRNA(Phe) + tRNA(Pro) + 4 tRNA(Ser) + tRNA(Thr) + tRNA(Trp) + 2 tRNA(Tyr) + 2 tRNA(Val) + YLR388W_peptide  (cytoplasm)

21139. r_YLR397C_peptide_translation
   3126 H2O + 1563 ATP + 1563 GTP + 66 Ala-tRNA(Ala) + 38 Arg-tRNA(Arg) + 28 Asn-tRNA(Asn) + 49 Asp-tRNA(Asp) + 7 Cys-tRNA(Cys) + 15 Gln-tRNA(Gln) + 57 Glu-tRNA(Glu) + 57 Gly-tRNA(Gly) + 14 His-tRNA(His) + 57 Ile-tRNA(Ile) + 73 Leu-tRNA(Leu) + 51 Lys-tRNA(Lys) + 19 Met-tRNA(Met) + 27 Phe-tRNA(Phe) + 42 Pro-tRNA(Pro) + 69 Ser-tRNA(Ser) + 41 Thr-tRNA(Thr) + Trp-tRNA(Trp) + 18 Tyr-tRNA(Tyr) + 52 Val-tRNA(Val) => 3126 H+ + 3126 phosphate + 1563 ADP + 1563 GDP + 66 tRNA(Ala) + 38 tRNA(Arg) + 28 tRNA(Asn) + 49 tRNA(Asp) + 7 tRNA(Cys) + 15 tRNA(Gln) + 57 tRNA(Glu) + 57 tRNA(Gly) + 14 tRNA(His) + 57 tRNA(Ile) + 73 tRNA(Leu) + 51 tRNA(Lys) + 19 tRNA(Met) + 27 tRNA(Phe) + 42 tRNA(Pro) + 69 tRNA(Ser) + 41 tRNA(Thr) + tRNA(Trp) + 18 tRNA(Tyr) + 52 tRNA(Val) + YLR397C_peptide  (cytoplasm)

21140. r_YLR406C_peptide_translation
   458 H2O + 229 ATP + 229 GTP + 10 Ala-tRNA(Ala) + 11 Arg-tRNA(Arg) + 4 Asn-tRNA(Asn) + 4 Asp-tRNA(Asp) + 2 Gln-tRNA(Gln) + 11 Glu-tRNA(Glu) + 6 Gly-tRNA(Gly) + 3 His-tRNA(His) + 4 Ile-tRNA(Ile) + 11 Leu-tRNA(Leu) + 13 Lys-tRNA(Lys) + 3 Met-tRNA(Met) + 3 Phe-tRNA(Phe) + 4 Pro-tRNA(Pro) + 4 Ser-tRNA(Ser) + 4 Thr-tRNA(Thr) + Trp-tRNA(Trp) + 3 Tyr-tRNA(Tyr) + 13 Val-tRNA(Val) => 458 H+ + 458 phosphate + 229 ADP + 229 GDP + 10 tRNA(Ala) + 11 tRNA(Arg) + 4 tRNA(Asn) + 4 tRNA(Asp) + 2 tRNA(Gln) + 11 tRNA(Glu) + 6 tRNA(Gly) + 3 tRNA(His) + 4 tRNA(Ile) + 11 tRNA(Leu) + 13 tRNA(Lys) + 3 tRNA(Met) + 3 tRNA(Phe) + 4 tRNA(Pro) + 4 tRNA(Ser) + 4 tRNA(Thr) + tRNA(Trp) + 3 tRNA(Tyr) + 13 tRNA(Val) + YLR406C_peptide  (cytoplasm)

21141. r_YLR409C_peptide_translation
   3762 H2O + 1881 ATP + 1881 GTP + 53 Ala-tRNA(Ala) + 50 Arg-tRNA(Arg) + 43 Asn-tRNA(Asn) + 61 Asp-tRNA(Asp) + 8 Cys-tRNA(Cys) + 31 Gln-tRNA(Gln) + 51 Glu-tRNA(Glu) + 67 Gly-tRNA(Gly) + 24 His-tRNA(His) + 64 Ile-tRNA(Ile) + 82 Leu-tRNA(Leu) + 63 Lys-tRNA(Lys) + 18 Met-tRNA(Met) + 50 Phe-tRNA(Phe) + 28 Pro-tRNA(Pro) + 90 Ser-tRNA(Ser) + 63 Thr-tRNA(Thr) + 10 Trp-tRNA(Trp) + 23 Tyr-tRNA(Tyr) + 61 Val-tRNA(Val) => 3762 H+ + 3762 phosphate + 1881 ADP + 1881 GDP + 53 tRNA(Ala) + 50 tRNA(Arg) + 43 tRNA(Asn) + 61 tRNA(Asp) + 8 tRNA(Cys) + 31 tRNA(Gln) + 51 tRNA(Glu) + 67 tRNA(Gly) + 24 tRNA(His) + 64 tRNA(Ile) + 82 tRNA(Leu) + 63 tRNA(Lys) + 18 tRNA(Met) + 50 tRNA(Phe) + 28 tRNA(Pro) + 90 tRNA(Ser) + 63 tRNA(Thr) + 10 tRNA(Trp) + 23 tRNA(Tyr) + 61 tRNA(Val) + YLR409C_peptide  (cytoplasm)

21142. r_YLR421C_peptide_translation
   630 H2O + 315 ATP + 315 GTP + 4 Ala-tRNA(Ala) + 6 Arg-tRNA(Arg) + 10 Asn-tRNA(Asn) + 9 Asp-tRNA(Asp) + 2 Cys-tRNA(Cys) + 5 Gln-tRNA(Gln) + 21 Glu-tRNA(Glu) + 8 Gly-tRNA(Gly) + 11 Ile-tRNA(Ile) + 11 Leu-tRNA(Leu) + 11 Lys-tRNA(Lys) + 6 Met-tRNA(Met) + 7 Phe-tRNA(Phe) + 9 Pro-tRNA(Pro) + 17 Ser-tRNA(Ser) + 4 Thr-tRNA(Thr) + 4 Trp-tRNA(Trp) + 3 Tyr-tRNA(Tyr) + 9 Val-tRNA(Val) => 630 H+ + 630 phosphate + 315 ADP + 315 GDP + 4 tRNA(Ala) + 6 tRNA(Arg) + 10 tRNA(Asn) + 9 tRNA(Asp) + 2 tRNA(Cys) + 5 tRNA(Gln) + 21 tRNA(Glu) + 8 tRNA(Gly) + 11 tRNA(Ile) + 11 tRNA(Leu) + 11 tRNA(Lys) + 6 tRNA(Met) + 7 tRNA(Phe) + 9 tRNA(Pro) + 17 tRNA(Ser) + 4 tRNA(Thr) + 4 tRNA(Trp) + 3 tRNA(Tyr) + 9 tRNA(Val) + YLR421C_peptide  (cytoplasm)

21143. r_YLR430W_peptide_translation
   8930 H2O + 4465 ATP + 4465 GTP + 134 Ala-tRNA(Ala) + 110 Arg-tRNA(Arg) + 145 Asn-tRNA(Asn) + 133 Asp-tRNA(Asp) + 31 Cys-tRNA(Cys) + 84 Gln-tRNA(Gln) + 138 Glu-tRNA(Glu) + 87 Gly-tRNA(Gly) + 42 His-tRNA(His) + 146 Ile-tRNA(Ile) + 211 Leu-tRNA(Leu) + 188 Lys-tRNA(Lys) + 43 Met-tRNA(Met) + 102 Phe-tRNA(Phe) + 108 Pro-tRNA(Pro) + 210 Ser-tRNA(Ser) + 110 Thr-tRNA(Thr) + 19 Trp-tRNA(Trp) + 63 Tyr-tRNA(Tyr) + 128 Val-tRNA(Val) => 8930 H+ + 8930 phosphate + 4465 ADP + 4465 GDP + 134 tRNA(Ala) + 110 tRNA(Arg) + 145 tRNA(Asn) + 133 tRNA(Asp) + 31 tRNA(Cys) + 84 tRNA(Gln) + 138 tRNA(Glu) + 87 tRNA(Gly) + 42 tRNA(His) + 146 tRNA(Ile) + 211 tRNA(Leu) + 188 tRNA(Lys) + 43 tRNA(Met) + 102 tRNA(Phe) + 108 tRNA(Pro) + 210 tRNA(Ser) + 110 tRNA(Thr) + 19 tRNA(Trp) + 63 tRNA(Tyr) + 128 tRNA(Val) + YLR430W_peptide  (cytoplasm)

21144. r_YLR441C_peptide_translation
   1026 H2O + 513 ATP + 513 GTP + 15 Ala-tRNA(Ala) + 15 Arg-tRNA(Arg) + 11 Asn-tRNA(Asn) + 13 Asp-tRNA(Asp) + Cys-tRNA(Cys) + 11 Gln-tRNA(Gln) + 16 Glu-tRNA(Glu) + 16 Gly-tRNA(Gly) + 6 His-tRNA(His) + 14 Ile-tRNA(Ile) + 22 Leu-tRNA(Leu) + 34 Lys-tRNA(Lys) + 5 Met-tRNA(Met) + 11 Phe-tRNA(Phe) + 5 Pro-tRNA(Pro) + 16 Ser-tRNA(Ser) + 17 Thr-tRNA(Thr) + 2 Trp-tRNA(Trp) + 2 Tyr-tRNA(Tyr) + 24 Val-tRNA(Val) => 1026 H+ + 1026 phosphate + 513 ADP + 513 GDP + 15 tRNA(Ala) + 15 tRNA(Arg) + 11 tRNA(Asn) + 13 tRNA(Asp) + tRNA(Cys) + 11 tRNA(Gln) + 16 tRNA(Glu) + 16 tRNA(Gly) + 6 tRNA(His) + 14 tRNA(Ile) + 22 tRNA(Leu) + 34 tRNA(Lys) + 5 tRNA(Met) + 11 tRNA(Phe) + 5 tRNA(Pro) + 16 tRNA(Ser) + 17 tRNA(Thr) + 2 tRNA(Trp) + 2 tRNA(Tyr) + 24 tRNA(Val) + YLR441C_peptide  (cytoplasm)

21145. r_YLR448W_peptide_translation
   710 H2O + 355 ATP + 355 GTP + 14 Ala-tRNA(Ala) + 10 Arg-tRNA(Arg) + 7 Asn-tRNA(Asn) + 5 Asp-tRNA(Asp) + 7 Gln-tRNA(Gln) + 13 Glu-tRNA(Glu) + 7 Gly-tRNA(Gly) + 2 His-tRNA(His) + 4 Ile-tRNA(Ile) + 20 Leu-tRNA(Leu) + 26 Lys-tRNA(Lys) + 2 Met-tRNA(Met) + 7 Phe-tRNA(Phe) + 10 Pro-tRNA(Pro) + 7 Ser-tRNA(Ser) + 11 Thr-tRNA(Thr) + Trp-tRNA(Trp) + 5 Tyr-tRNA(Tyr) + 19 Val-tRNA(Val) => 710 H+ + 710 phosphate + 355 ADP + 355 GDP + 14 tRNA(Ala) + 10 tRNA(Arg) + 7 tRNA(Asn) + 5 tRNA(Asp) + 7 tRNA(Gln) + 13 tRNA(Glu) + 7 tRNA(Gly) + 2 tRNA(His) + 4 tRNA(Ile) + 20 tRNA(Leu) + 26 tRNA(Lys) + 2 tRNA(Met) + 7 tRNA(Phe) + 10 tRNA(Pro) + 7 tRNA(Ser) + 11 tRNA(Thr) + tRNA(Trp) + 5 tRNA(Tyr) + 19 tRNA(Val) + YLR448W_peptide  (cytoplasm)

21146. r_YLR449W_peptide_translation
   1574 H2O + 787 ATP + 787 GTP + 19 Ala-tRNA(Ala) + 12 Arg-tRNA(Arg) + 15 Asn-tRNA(Asn) + 40 Asp-tRNA(Asp) + Cys-tRNA(Cys) + 10 Gln-tRNA(Gln) + 54 Glu-tRNA(Glu) + 26 Gly-tRNA(Gly) + 3 His-tRNA(His) + 19 Ile-tRNA(Ile) + 24 Leu-tRNA(Leu) + 47 Lys-tRNA(Lys) + 7 Met-tRNA(Met) + 9 Phe-tRNA(Phe) + 22 Pro-tRNA(Pro) + 30 Ser-tRNA(Ser) + 18 Thr-tRNA(Thr) + Trp-tRNA(Trp) + 12 Tyr-tRNA(Tyr) + 24 Val-tRNA(Val) => 1574 H+ + 1574 phosphate + 787 ADP + 787 GDP + 19 tRNA(Ala) + 12 tRNA(Arg) + 15 tRNA(Asn) + 40 tRNA(Asp) + tRNA(Cys) + 10 tRNA(Gln) + 54 tRNA(Glu) + 26 tRNA(Gly) + 3 tRNA(His) + 19 tRNA(Ile) + 24 tRNA(Leu) + 47 tRNA(Lys) + 7 tRNA(Met) + 9 tRNA(Phe) + 22 tRNA(Pro) + 30 tRNA(Ser) + 18 tRNA(Thr) + tRNA(Trp) + 12 tRNA(Tyr) + 24 tRNA(Val) + YLR449W_peptide  (cytoplasm)

21147. r_YML024W_peptide_translation
   550 H2O + 275 ATP + 275 GTP + 6 Ala-tRNA(Ala) + 17 Arg-tRNA(Arg) + 6 Asn-tRNA(Asn) + 7 Asp-tRNA(Asp) + Cys-tRNA(Cys) + 7 Gln-tRNA(Gln) + 7 Glu-tRNA(Glu) + 6 Gly-tRNA(Gly) + His-tRNA(His) + 7 Ile-tRNA(Ile) + 15 Leu-tRNA(Leu) + 14 Lys-tRNA(Lys) + 3 Met-tRNA(Met) + 2 Phe-tRNA(Phe) + 4 Pro-tRNA(Pro) + 10 Ser-tRNA(Ser) + 8 Thr-tRNA(Thr) + 5 Tyr-tRNA(Tyr) + 11 Val-tRNA(Val) => 550 H+ + 550 phosphate + 275 ADP + 275 GDP + 6 tRNA(Ala) + 17 tRNA(Arg) + 6 tRNA(Asn) + 7 tRNA(Asp) + tRNA(Cys) + 7 tRNA(Gln) + 7 tRNA(Glu) + 6 tRNA(Gly) + tRNA(His) + 7 tRNA(Ile) + 15 tRNA(Leu) + 14 tRNA(Lys) + 3 tRNA(Met) + 2 tRNA(Phe) + 4 tRNA(Pro) + 10 tRNA(Ser) + 8 tRNA(Thr) + 5 tRNA(Tyr) + 11 tRNA(Val) + YML024W_peptide  (cytoplasm)

21148. r_YML026C_peptide_translation
   590 H2O + 295 ATP + 295 GTP + 7 Ala-tRNA(Ala) + 16 Arg-tRNA(Arg) + 9 Asn-tRNA(Asn) + 8 Asp-tRNA(Asp) + Cys-tRNA(Cys) + 8 Gln-tRNA(Gln) + 7 Glu-tRNA(Glu) + 10 Gly-tRNA(Gly) + 7 His-tRNA(His) + 10 Ile-tRNA(Ile) + 15 Leu-tRNA(Leu) + 11 Lys-tRNA(Lys) + 3 Met-tRNA(Met) + 3 Phe-tRNA(Phe) + 2 Pro-tRNA(Pro) + 4 Ser-tRNA(Ser) + 10 Thr-tRNA(Thr) + 2 Trp-tRNA(Trp) + 4 Tyr-tRNA(Tyr) + 10 Val-tRNA(Val) => 590 H+ + 590 phosphate + 295 ADP + 295 GDP + 7 tRNA(Ala) + 16 tRNA(Arg) + 9 tRNA(Asn) + 8 tRNA(Asp) + tRNA(Cys) + 8 tRNA(Gln) + 7 tRNA(Glu) + 10 tRNA(Gly) + 7 tRNA(His) + 10 tRNA(Ile) + 15 tRNA(Leu) + 11 tRNA(Lys) + 3 tRNA(Met) + 3 tRNA(Phe) + 2 tRNA(Pro) + 4 tRNA(Ser) + 10 tRNA(Thr) + 2 tRNA(Trp) + 4 tRNA(Tyr) + 10 tRNA(Val) + YML026C_peptide  (cytoplasm)

21149. r_YML063W_peptide_translation
   1026 H2O + 513 ATP + 513 GTP + 15 Ala-tRNA(Ala) + 16 Arg-tRNA(Arg) + 13 Asn-tRNA(Asn) + 13 Asp-tRNA(Asp) + Cys-tRNA(Cys) + 10 Gln-tRNA(Gln) + 16 Glu-tRNA(Glu) + 15 Gly-tRNA(Gly) + 6 His-tRNA(His) + 13 Ile-tRNA(Ile) + 23 Leu-tRNA(Leu) + 33 Lys-tRNA(Lys) + 5 Met-tRNA(Met) + 11 Phe-tRNA(Phe) + 5 Pro-tRNA(Pro) + 16 Ser-tRNA(Ser) + 16 Thr-tRNA(Thr) + 2 Trp-tRNA(Trp) + 2 Tyr-tRNA(Tyr) + 25 Val-tRNA(Val) => 1026 H+ + 1026 phosphate + 513 ADP + 513 GDP + 15 tRNA(Ala) + 16 tRNA(Arg) + 13 tRNA(Asn) + 13 tRNA(Asp) + tRNA(Cys) + 10 tRNA(Gln) + 16 tRNA(Glu) + 15 tRNA(Gly) + 6 tRNA(His) + 13 tRNA(Ile) + 23 tRNA(Leu) + 33 tRNA(Lys) + 5 tRNA(Met) + 11 tRNA(Phe) + 5 tRNA(Pro) + 16 tRNA(Ser) + 16 tRNA(Thr) + 2 tRNA(Trp) + 2 tRNA(Tyr) + 25 tRNA(Val) + YML063W_peptide  (cytoplasm)

21150. r_YML073C_peptide_translation
   710 H2O + 355 ATP + 355 GTP + 16 Ala-tRNA(Ala) + 10 Arg-tRNA(Arg) + 8 Asn-tRNA(Asn) + 5 Asp-tRNA(Asp) + 6 Gln-tRNA(Gln) + 13 Glu-tRNA(Glu) + 7 Gly-tRNA(Gly) + 2 His-tRNA(His) + 6 Ile-tRNA(Ile) + 19 Leu-tRNA(Leu) + 27 Lys-tRNA(Lys) + 3 Met-tRNA(Met) + 7 Phe-tRNA(Phe) + 9 Pro-tRNA(Pro) + 9 Ser-tRNA(Ser) + 7 Thr-tRNA(Thr) + Trp-tRNA(Trp) + 5 Tyr-tRNA(Tyr) + 17 Val-tRNA(Val) => 710 H+ + 710 phosphate + 355 ADP + 355 GDP + 16 tRNA(Ala) + 10 tRNA(Arg) + 8 tRNA(Asn) + 5 tRNA(Asp) + 6 tRNA(Gln) + 13 tRNA(Glu) + 7 tRNA(Gly) + 2 tRNA(His) + 6 tRNA(Ile) + 19 tRNA(Leu) + 27 tRNA(Lys) + 3 tRNA(Met) + 7 tRNA(Phe) + 9 tRNA(Pro) + 9 tRNA(Ser) + 7 tRNA(Thr) + tRNA(Trp) + 5 tRNA(Tyr) + 17 tRNA(Val) + YML073C_peptide  (cytoplasm)

21151. r_YML074C_peptide_translation
   1650 H2O + 825 ATP + 825 GTP + 18 Ala-tRNA(Ala) + 12 Arg-tRNA(Arg) + 10 Asn-tRNA(Asn) + 45 Asp-tRNA(Asp) + 12 Gln-tRNA(Gln) + 73 Glu-tRNA(Glu) + 28 Gly-tRNA(Gly) + 3 His-tRNA(His) + 24 Ile-tRNA(Ile) + 22 Leu-tRNA(Leu) + 48 Lys-tRNA(Lys) + 9 Met-tRNA(Met) + 11 Phe-tRNA(Phe) + 24 Pro-tRNA(Pro) + 22 Ser-tRNA(Ser) + 17 Thr-tRNA(Thr) + Trp-tRNA(Trp) + 10 Tyr-tRNA(Tyr) + 23 Val-tRNA(Val) => 1650 H+ + 1650 phosphate + 825 ADP + 825 GDP + 18 tRNA(Ala) + 12 tRNA(Arg) + 10 tRNA(Asn) + 45 tRNA(Asp) + 12 tRNA(Gln) + 73 tRNA(Glu) + 28 tRNA(Gly) + 3 tRNA(His) + 24 tRNA(Ile) + 22 tRNA(Leu) + 48 tRNA(Lys) + 9 tRNA(Met) + 11 tRNA(Phe) + 24 tRNA(Pro) + 22 tRNA(Ser) + 17 tRNA(Thr) + tRNA(Trp) + 10 tRNA(Tyr) + 23 tRNA(Val) + YML074C_peptide  (cytoplasm)

21152. r_YML092C_peptide_translation
   1006 H2O + 503 ATP + 503 GTP + 18 Ala-tRNA(Ala) + 9 Arg-tRNA(Arg) + 6 Asn-tRNA(Asn) + 14 Asp-tRNA(Asp) + 6 Gln-tRNA(Gln) + 17 Glu-tRNA(Glu) + 23 Gly-tRNA(Gly) + 3 His-tRNA(His) + 15 Ile-tRNA(Ile) + 26 Leu-tRNA(Leu) + 18 Lys-tRNA(Lys) + 5 Met-tRNA(Met) + 9 Phe-tRNA(Phe) + 12 Pro-tRNA(Pro) + 23 Ser-tRNA(Ser) + 19 Thr-tRNA(Thr) + 2 Trp-tRNA(Trp) + 10 Tyr-tRNA(Tyr) + 16 Val-tRNA(Val) => 1006 H+ + 1006 phosphate + 503 ADP + 503 GDP + 18 tRNA(Ala) + 9 tRNA(Arg) + 6 tRNA(Asn) + 14 tRNA(Asp) + 6 tRNA(Gln) + 17 tRNA(Glu) + 23 tRNA(Gly) + 3 tRNA(His) + 15 tRNA(Ile) + 26 tRNA(Leu) + 18 tRNA(Lys) + 5 tRNA(Met) + 9 tRNA(Phe) + 12 tRNA(Pro) + 23 tRNA(Ser) + 19 tRNA(Thr) + 2 tRNA(Trp) + 10 tRNA(Tyr) + 16 tRNA(Val) + YML092C_peptide  (cytoplasm)

21153. r_YML093W_peptide_translation
   3602 H2O + 1801 ATP + 1801 GTP + 53 Ala-tRNA(Ala) + 56 Arg-tRNA(Arg) + 63 Asn-tRNA(Asn) + 89 Asp-tRNA(Asp) + 40 Gln-tRNA(Gln) + 113 Glu-tRNA(Glu) + 38 Gly-tRNA(Gly) + 11 His-tRNA(His) + 38 Ile-tRNA(Ile) + 59 Leu-tRNA(Leu) + 99 Lys-tRNA(Lys) + 27 Met-tRNA(Met) + 18 Phe-tRNA(Phe) + 25 Pro-tRNA(Pro) + 74 Ser-tRNA(Ser) + 39 Thr-tRNA(Thr) + 7 Trp-tRNA(Trp) + 12 Tyr-tRNA(Tyr) + 39 Val-tRNA(Val) => 3602 H+ + 3602 phosphate + 1801 ADP + 1801 GDP + 53 tRNA(Ala) + 56 tRNA(Arg) + 63 tRNA(Asn) + 89 tRNA(Asp) + 40 tRNA(Gln) + 113 tRNA(Glu) + 38 tRNA(Gly) + 11 tRNA(His) + 38 tRNA(Ile) + 59 tRNA(Leu) + 99 tRNA(Lys) + 27 tRNA(Met) + 18 tRNA(Phe) + 25 tRNA(Pro) + 74 tRNA(Ser) + 39 tRNA(Thr) + 7 tRNA(Trp) + 12 tRNA(Tyr) + 39 tRNA(Val) + YML093W_peptide  (cytoplasm)